Pyrimidine metabolism in an organism or community that the file does not name
Subsystem of universe_grampos (cdanielmachado/carveme), a genome-scale metabolic model of an organism or community that the file does not name. It holds 24 reactions.
The model file names no subsystems; reactions are grouped by the subsystem or pathway that their identifiers have in BiGG, VMH, KEGG or MetaCyc, so a group may be only a fragment of its pathway.

reaction | equation | compartment | EC | gene rule | PMID
DATP:uridine 5'-phosphotransferase | DATP + Uridine => DADP + H+ + UMP | cytosol | 2.7.1.48 | - | -
DCMP deaminase | DCMP + H2O + H+ => DUMP + Ammonium | cytosol | 3.5.4.12 | - | -
Thymidylate synthase (FAD dependent) | DUMP + H+ + 5,10-Methylenetetrahydrofolate + NADPH => DTMP + NADP+ + 5,6,7,8-Tetrahydrofolate | cytosol | 2.1.1.148 | - | -
DCTP deaminase | CTP + H2O + H+ => Ammonium + UTP | cytosol | 3.5.4.13 | - | -
Nucleoside-triphosphatase (UTP) | H2O + UTP => H+ + Phosphate + UDP | cytosol | 3.1.3.2, 3.6.1.15, 3.6.1.39, 3.6.1.5 | - | -
RNTR4_2 | Reduced FMN + UTP => DUTP + FMN C17H19N4O9P + H2O | cytosol | - | - | -
DUTP:cytidine 5'-phosphotransferase | Cytidine + DUTP <=> CMP + DUDP + H+ | cytosol | 2.7.1.48 | - | -
DUTP:uridine 5'-phosphotransferase | DUTP + Uridine => DUDP + H+ + UMP | cytosol | 2.7.1.48 | - | -
UTP:cytidine 5'-phosphotransferase | Cytidine + UTP => CMP + H+ + UDP | cytosol | 2.7.1.48 | - | -
UTP:uridine 5'-phosphotransferase | Uridine + UTP => H+ + UDP + UMP | cytosol | 2.7.1.48 | - | -
DGTP:uridine 5'-phosphotransferase | DGTP + Uridine => DGDP + H+ + UMP | cytosol | 2.7.1.48 | - | -
Dihydropyrimidinase | 5,6-dihydrouracil + H2O => N-Carbamoyl-beta-alanine + H+ | cytosol | 3.5.2.2 | - | -
Beta-ureidopropionase | N-Carbamoyl-beta-alanine + H2O + 2 H+ => Beta-Alanine + CO2 + Ammonium | cytosol | 3.5.1.6 | - | -
DTTP:uridine 5'-phosphotransferase | DTTP + Uridine => DTDP + H+ + UMP | cytosol | 2.7.1.48 | - | -
Pyrimidine-nucleoside phosphorylase (cytosine) | Cytosine + Alpha-D-Ribose 1-phosphate <=> Cytidine + Phosphate | cytosol | 2.4.2.2 | - | -
DATP:cytidine 5'-phosphotransferase | Cytidine + DATP => CMP + DADP + H+ | cytosol | 2.7.1.48 | - | -
DCTP:cytidine 5'-phosphotransferase | Cytidine + DCTP => CMP + DCDP + H+ | cytosol | 2.7.1.48 | - | -
DGTP:cytidine 5'-phosphotransferase | Cytidine + DGTP => CMP + DGDP + H+ | cytosol | 2.7.1.48 | - | -
DTTP:cytidine 5'-phosphotransferase | Cytidine + DTTP => CMP + DTDP + H+ | cytosol | 2.7.1.48 | - | -
ITP:cytidine 5'-phosphotransferase | Cytidine + ITP => CMP + H+ + IDP | cytosol | 2.7.1.48 | - | -
Pyruvate kinase(5) | H+ + IDP + Phosphoenolpyruvate => ITP + Pyruvate | cytosol | 2.7.1.40 | - | -
Uridine kinase (ITP:Uridine) | ITP + Uridine => H+ + IDP + UMP | cytosol | 2.7.1.48 | - | -
RNTR3_2 | CTP + Reduced FMN => DCTP + FMN C17H19N4O9P + H2O | cytosol | - | - | -
DCTP:uridine 5'-phosphotransferase | DCTP + Uridine => DCDP + H+ + UMP | cytosol | 2.7.1.48 | - | -